Pentose and glucuronate interconversions in Geobacter sp. (strain FRC-32)
Subsystem of Path2Models BMID000000141124, a genome-scale metabolic model of Geobacter sp. (strain FRC-32). It holds 3 reactions and 3 genes.
The model assigns no subsystems; reactions are grouped by the KEGG pathway of their KEGG reaction, so a group may be only a fragment of its pathway. Arrows are two-way because the pipeline did not curate directions.

1. D-Ribulose-5-phosphate 3-epimerase (MNXR4653_i), EC 5.1.3.1
   D-xylulose 5-phosphate(2-) <-> D-ribulose 5-phosphate(2-)  (intracellular)
   Genes: Geob_1092
   KEGG R01529

2. UTP:alpha-D-glucose-1-phosphate uridylyltransferase (MNXR37123_i), EC 2.7.7.9
   H(+) + diphosphate(3-) + UDP-D-glucose(2-) <-> H(+) + UTP (3-) + alpha-D-glucose 1-phosphate(2-)  (intracellular)
   Genes: Geob_1802
   KEGG R00289

3. UDP-glucose:NAD+ 6-oxidoreductase (MNXR24865_i), EC 1.1.1.22
   H2O + UDP-D-glucose(2-) + 2 NAD(+) <-> 3 H(+) + 2 NADH(2-) + UDP-alpha-D-glucuronate(3-)  (intracellular)
   Genes: Geob_2929
   KEGG R00286

Genes: Geob_1092, Geob_1802, Geob_2929